One subsystem of Path2Models BMID000000141894, a genome-scale metabolic model of Clostridium difficile (strain R20291): 13 reactions and 21 genes.
The model assigns no subsystems; reactions are grouped by the KEGG pathway of their KEGG reaction, so a group may be only a fragment of its pathway. Arrows are two-way because the pipeline did not curate directions.

reaction | equation | compartment | EC | gene rule | PMID
Acetyl-CoA:acetyl-CoA C-acetyltransferase | CoA + acetoacetyl-CoA(4-) <=> 2 acetyl-CoA(4-) | intracellular | 2.3.1.16, 2.3.1.9 | CDR20291_0915 or CDR20291_2564 or CDR20291_2805 | -
(S)-3-hydroxy-3-methylglutaryl-CoA acetoacetate-lyase (acetyl-CoA-forming) | acetoacetate + acetyl-CoA(4-) <=> (3S)-3-hydroxy-3-methylglutaryl-CoA(5-) | intracellular | 4.1.3.4 | CDR20291_0728 or MetaCyc_GJP4_803_MONOMER | -
2-methylpropanoyl-CoA:(acceptor) 2,3-oxidoreductase | AH2 + methacrylyl-CoA <=> isobutyryl-CoA + an oxidized electron acceptor | intracellular | 1.3.8.1, 1.3.8.7, 1.3.99.-, 1.3.99.12 | CDR20291_0370 or CDR20291_0910 | -
(S)-2-methylbutanoyl-CoA:acceptor 2,3-oxidoreductase | AH2 + 2-methylbut-2-enoyl-CoA <=> 2-methylbutanoyl-CoA + an oxidized electron acceptor | intracellular | 1.3.8.1, 1.3.8.7, 1.3.99.12, 1.3.99.2, 1.3.99.3 | CDR20291_0370 or CDR20291_0910 | -
(S)-2-methylbutanoyl-CoA:enzyme N6-(dihydrolipoyl)lysine S-(2-methylbutanoyl)transferase | dihydrolipoylprotein + 2-methylbutanoyl-CoA <=> CoA + [Dihydrolipoyllysine-residue (2-methylpropanoyl)transferase] S-(2-methylbutanoyl)dihydrolipoyllysine | intracellular | 2.3.1.168 | CDR20291_0028 or CDR20291_0650 | -
R07604 | H(+) + [Dihydrolipoyllysine-residue (2-methylpropanoyl)transferase] S-(2-methylbutanoyl)dihydrolipoyllysine + Thiamine diphosphate <=> 2-Methyl-1-hydroxybutyl-TPP + Enzyme N6-(lipoyl)lysine | intracellular | 1.2.4.4 | CDR20291_0028 or CDR20291_0650 | -
R07603 | 2 H(+) + (S)-3-methyl-2-oxovalerate + Thiamine diphosphate <=> CO(2) + 2-Methyl-1-hydroxybutyl-TPP | intracellular | 1.2.4.4 | CDR20291_0028 or CDR20291_0650 | -
3-methyl-2-oxobutanoate:ferredoxin oxidoreductase (decarboxylating;CoA-2-methylpropanoylating) | H(+) + CO(2) + reduced ferredoxin + isobutyryl-CoA <=> CoA + oxidized ferredoxin + 3-methyl-2-oxobutanoate | intracellular | 1.2.7.7 | MetaCyc_GJP4_186_MONOMER | -
L-Valine:2-oxoglutarate aminotransferase | 3-methyl-2-oxobutanoate + L-glutamate <=> L-valine zwitterion + 2-oxoglutarate | intracellular | 2.6.1.42, 2.6.1.6 | - | -
L-Isoleucine:2-oxoglutarate aminotransferase | 2-oxoglutarate + L-isoleucine zwitterion <=> (S)-3-methyl-2-oxovalerate + L-glutamate | intracellular | 2.6.1.42, 2.6.1.67 | - | -
L-Leucine:2-oxoglutarate aminotransferase | 4-methyl-2-oxopentanoate + L-glutamate <=> L-leucine zwitterion + 2-oxoglutarate | intracellular | 2.6.1.42, 2.6.1.6, 2.6.1.67 | - | -
enzyme N6-(dihydrolipoyl)lysine:NAD+ oxidoreductase | H(+) + NADH(2-) + Enzyme N6-(lipoyl)lysine <=> dihydrolipoylprotein + NAD(+) | intracellular | 1.8.1.4 | CDR20291_0028 or CDR20291_0650 or CDR20291_0114 or CDR20291_0115 or CDR20291_0116 or CDR20291_0117 or CDR20291_2103 or CDR20291_2104 or CDR20291_2106 or CDR20291_0025 or CDR20291_0026 or CDR20291_0027 | -
(S)-Methylmalonate semialdehyde:NAD+ oxidoreductase | H2O + NAD(+) + (S)-methylmalonate semialdehyde <=> 2 H(+) + NADH(2-) + methylmalonate(2-) | intracellular | 1.2.1.3 | CDR20291_2113 | -

Genes: CDR20291_0028, CDR20291_0650, CDR20291_0114, CDR20291_0115, CDR20291_0116, CDR20291_0117, CDR20291_2103, CDR20291_2104, CDR20291_2106, CDR20291_0025, CDR20291_0026, CDR20291_0027, CDR20291_0915, CDR20291_2564, CDR20291_2805, CDR20291_0728, MetaCyc_GJP4_803_MONOMER, CDR20291_2113, CDR20291_0370, CDR20291_0910, MetaCyc_GJP4_186_MONOMER

Subsystem: Valine, leucine and isoleucine degradation